Starch and sucrose metabolism in Salmonella newport (strain SL254)
Subsystem of Path2Models BMID000000140772, a genome-scale metabolic model of Salmonella newport (strain SL254). It holds 33 reactions and 43 genes.
The model assigns no subsystems; reactions are grouped by the KEGG pathway of their KEGG reaction, so a group may be only a fragment of its pathway. Arrows are two-way because the pipeline did not curate directions.

1. alpha-D-Glucose 6-phosphate ketol-isomerase, EC 5.3.1.9
   beta-D-fructofuranose 6-phosphate(2-) <-> alpha-D-glucose 6-phosphate(2-)  (intracellular)
   Genes: SNSL254_A4563 or MetaCyc_GH9O_5189_MONOMER

2. alpha-D-Glucose 1-phosphate 1,6-phosphomutase, EC 5.4.2.10, 5.4.2.2, 5.4.2.5, 5.4.2.6, 5.4.2.8
   alpha-D-glucose 6-phosphate(2-) <-> alpha-D-glucose 1-phosphate(2-)  (intracellular)
   Genes: SNSL254_A0758 or MetaCyc_GH9O_2836_MONOMER

3. UTP:alpha-D-glucose-1-phosphate uridylyltransferase, EC 2.7.7.9
   H(+) + diphosphate(3-) + UDP-D-glucose(2-) <-> H(+) + UTP (3-) + alpha-D-glucose 1-phosphate(2-)  (intracellular)
   Genes: SNSL254_A1879 or SNSL254_A2280 or MetaCyc_GH9O_930_MONOMER or MetaCyc_GH9O_1487_MONOMER

4. UDP-glucose glucophosphohydrolase, EC 3.6.1.45, 3.6.1.8, 3.6.1.9
   H2O + UDP-D-glucose(2-) <-> 2 H(+) + UMP(2-) + alpha-D-glucose 1-phosphate(2-)  (intracellular)
   Genes: SNSL254_A3170

5. CTP:alpha-D-glucose-1-phosphate cytidylyltransferase, EC 2.7.7.33
   H(+) + diphosphate(3-) + CDP-D-glucose(2-) <-> H(+) + CTP(3-) + alpha-D-glucose 1-phosphate(2-)  (intracellular)
   Genes: SNSL254_A2274

6. ATP:alpha-D-glucose-1-phosphate adenylyltransferase, EC 2.7.7.27
   H(+) + ATP + alpha-D-glucose 1-phosphate(2-) <-> diphosphate(3-) + ADP-D-glucose  (intracellular)
   Genes: SNSL254_A3803 or MetaCyc_GH9O_4380_MONOMER

7. ADP-glucose:1,4-alpha-D-glucan 4-alpha-D-glucosyltransferase, EC 2.4.1.21
   linear maltodextrin + ADP <-> ADP-D-glucose + linear maltodextrin  (intracellular)
   Genes: SNSL254_A3802

8. 1,4-alpha-D-Glucan:1,4-alpha-D-glucan 6-alpha-D-(1,4-alpha-D-glucano)-transferase, EC 2.4.1.18
   linear maltodextrin <-> starch  (intracellular)
   Genes: SNSL254_A3805

9. 1,4-alpha-D-Glucan glucanohydrolase, EC 3.2.1.1
   starch <-> starch + H2O  (intracellular)
   Genes: SNSL254_A2125 or SNSL254_A3942

10. 1,4-alpha-D-Glucan:orthophosphate alpha-D-glucosyltransferase, EC 2.4.1.1
   linear maltodextrin + alpha-D-glucose 1-phosphate(2-) <-> starch + phosphate  (intracellular)
   Genes: SNSL254_A3788 or SNSL254_A3801

11. R09995
   alpha,alpha-trehalose <-> starch  (intracellular)
   Genes: SNSL254_A1672 or SNSL254_A1673 or SNSL254_A3804

12. 1,4-alpha-D-Glucan:1,4-alpha-D-glucan 4-alpha-D-glycosyltransferase, EC 2.4.1.25
   maltose <-> D-glucopyranose + linear maltodextrin  (intracellular)
   Genes: SNSL254_A3787 or SNSL254_A0446 or SNSL254_A4295

13. alpha,alpha-trehalose glucohydrolase, EC 3.2.1.28
   alpha,alpha-trehalose + H2O <-> 2 D-glucopyranose  (intracellular)
   Genes: SNSL254_A1934 or SNSL254_A3875

14. alpha,alpha-Trehalose-6-phosphate phosphoglucohydrolase, EC 3.2.1.122, 3.2.1.93
   H2O + alpha,alpha-trehalose 6-phosphate(2-) <-> D-glucopyranose + beta-D-glucose 6-phosphate(2-)  (intracellular)
   Genes: SNSL254_A4800

15. beta-D-Glucose 1-phosphate 1,6-phosphomutase, EC 5.4.2.6
   beta-D-glucose 1-phosphate(2-) <-> beta-D-glucose 6-phosphate(2-)  (intracellular)

16. D-Glucose-1-phosphate:D-glucose-1-phosphate 6-phosphotransferase, EC 2.7.1.41
   alpha-D-glucose 1,6-bisphosphate(4-) + alpha-D-glucose <-> 2 alpha-D-glucose 1-phosphate(2-)  (intracellular)
   Genes: SNSL254_A1212

17. ATP:alpha-D-glucose 6-phosphotransferase, EC 2.7.1.1, 2.7.1.2
   H(+) + alpha-D-glucose 6-phosphate(2-) + ADP <-> ATP + alpha-D-glucose  (intracellular)
   Genes: SNSL254_A2595

18. sucrose alpha-glucohydrolase, EC 3.2.1.20, 3.2.1.21, 3.2.1.22, 3.2.1.26, 3.2.1.48
   sucrose + H2O <-> beta-D-fructofuranose + alpha-D-glucose  (intracellular)
   Genes: SNSL254_A0446 or SNSL254_A4295

19. D-Glucoside glucohydrolase, EC 3.2.1.21
   H2O + D-glucoside <-> a primary alcohol + alpha-D-glucose  (intracellular)
   Genes: SNSL254_A2355

20. maltose glucohydrolase, EC 3.2.1.20
   maltose + H2O <-> 2 alpha-D-glucose  (intracellular)
   Genes: SNSL254_A0446 or SNSL254_A4295 or SNSL254_A3787

21. alpha-D-Glucose 6-phosphate phosphohydrolase, EC 3.1.3.9
   H2O + alpha-D-glucose 6-phosphate(2-) <-> phosphate + alpha-D-glucose  (intracellular)
   Genes: SNSL254_A2595

22. ATP:D-fructose 6-phosphotransferase, EC 2.7.1.1, 2.7.1.4
   H(+) + ADP + beta-D-fructofuranose 6-phosphate(2-) <-> beta-D-fructofuranose + ATP  (intracellular)
   Genes: SNSL254_A0436 or SNSL254_A4395

23. UDPglucose:D-glucose-6-phosphate 1-alpha-D-glucosyltransferase, EC 2.4.1.15
   H(+) + UDP + alpha,alpha-trehalose 6-phosphate(2-) <-> alpha-D-glucose 6-phosphate(2-) + UDP-D-glucose(2-)  (intracellular)
   Genes: SNSL254_A2089 or MetaCyc_GH9O_1228_MONOMER

24. UDP-glucose:NAD+ 6-oxidoreductase, EC 1.1.1.22
   H2O + UDP-D-glucose(2-) + 2 NAD(+) <-> 3 H(+) + 2 NADH(2-) + UDP-alpha-D-glucuronate(3-)  (intracellular)
   Genes: SNSL254_A2259

25. UDP-glucose:glycogen 4-alpha-D-glucosyltransferase, EC 2.4.1.12
   UDP + Cellulose <-> UDP-D-glucose(2-) + Cellulose  (intracellular)
   Genes: SNSL254_A3891

26. 1,4-beta-D-Glucan glucohydrolase, EC 3.2.1.21
   H2O + Cellulose <-> beta-D-glucose + Cellulose  (intracellular)
   Genes: SNSL254_A2355

27. cellobiose glucohydrolase, EC 3.2.1.21
   H2O + cellobiose <-> 2 beta-D-glucose  (intracellular)
   Genes: SNSL254_A2355

28. 1,4-(1,3;1,4)-beta-D-Glucan 4-glucanohydrolase, EC 3.2.1.4, 3.2.1.91
   H2O + Cellulose <-> cellobiose + Cellulose  (intracellular)
   Genes: SNSL254_A3889

29. Pectin pectylhydrolase, EC 3.1.1.11
   H2O + a pectin <-> methanol + Pectate  (intracellular)
   Genes: SNSL254_A0850

30. protein-Npi-phospho-L-histidine:sugar phosphotransferase, EC 2.7.1.69
   2 H(+) + Sucrose 6-phosphate + Protein histidine <-> sucrose + Protein N(pi)-phospho-L-histidine  (intracellular)
   Genes: SNSL254_A2773

31. R02780, EC 2.7.1.69
   2 H(+) + alpha,alpha-trehalose 6-phosphate(2-) + Protein histidine <-> alpha,alpha-trehalose + Protein N(pi)-phospho-L-histidine  (intracellular)
   Genes: SNSL254_A2627 or SNSL254_A4801

32. Protein-N(pai)-phosphohistidine:sugar N(pai)-phosphotransferase, EC 2.7.1.69
   2 H(+) + maltose 6'-phosphate(2-) + Protein histidine <-> maltose + Protein N(pi)-phospho-L-histidine  (intracellular)
   Genes: SNSL254_A2627

33. Trehalose-6-phosphate phosphohydrolase, EC 3.1.3.12
   H2O + alpha,alpha-trehalose 6-phosphate(2-) <-> alpha,alpha-trehalose + phosphate  (intracellular)
   Genes: SNSL254_A2090 or MetaCyc_GH9O_1227_MONOMER